Starch and sucrose metabolism in Bacillus amyloliquefaciens subsp. plantarum AS43.3
Subsystem of Path2Models BMID000000142690, a genome-scale metabolic model of Bacillus amyloliquefaciens subsp. plantarum AS43.3. It holds 24 reactions and 24 genes.
The model assigns no subsystems; reactions are grouped by the KEGG pathway of their KEGG reaction, so a group may be only a fragment of its pathway. Arrows are two-way because the pipeline did not curate directions.

1. alpha-D-Glucose 6-phosphate ketol-isomerase (MNXR35757_i), EC 5.3.1.9
   beta-D-fructofuranose 6-phosphate(2-) <-> alpha-D-glucose 6-phosphate(2-)  (intracellular)
   Genes: B938_14535

2. alpha-D-Glucose 1-phosphate 1,6-phosphomutase (MNXR34277_i), EC 5.4.2.10, 5.4.2.2, 5.4.2.5, 5.4.2.6, 5.4.2.8
   alpha-D-glucose 6-phosphate(2-) <-> alpha-D-glucose 1-phosphate(2-)  (intracellular)
   Genes: B938_04570

3. UTP:alpha-D-glucose-1-phosphate uridylyltransferase (MNXR37123_i), EC 2.7.7.9
   H(+) + diphosphate(3-) + UDP-D-glucose(2-) <-> H(+) + UTP (3-) + alpha-D-glucose 1-phosphate(2-)  (intracellular)
   Genes: B938_09470 or B938_16850

4. CTP:alpha-D-glucose-1-phosphate cytidylyltransferase (MNXR33817_i), EC 2.7.7.33
   H(+) + diphosphate(3-) + CDP-D-glucose(2-) <-> H(+) + CTP(3-) + alpha-D-glucose 1-phosphate(2-)  (intracellular)
   Genes: B938_03565

5. ATP:alpha-D-glucose 6-phosphotransferase (MNXR14890_i), EC 2.7.1.1, 2.7.1.2
   H(+) + alpha-D-glucose 6-phosphate(2-) + ADP <-> ATP + alpha-D-glucose  (intracellular)
   Genes: B938_11975

6. sucrose alpha-glucohydrolase (MNXR11052_i), EC 3.2.1.20, 3.2.1.21, 3.2.1.22, 3.2.1.26, 3.2.1.48
   sucrose + H2O <-> beta-D-fructofuranose + alpha-D-glucose  (intracellular)
   Genes: B938_14495 or B938_16330 or B938_18075

7. maltose glucohydrolase (MNXR14508_i), EC 3.2.1.20
   maltose + H2O <-> 2 alpha-D-glucose  (intracellular)
   Genes: B938_14495

8. 1,4-alpha-D-Glucan glucohydrolase (MNXR14893_i), EC 3.2.1.10, 3.2.1.3
   starch + H2O <-> starch + alpha-D-glucose  (intracellular)
   Genes: B938_01300

9. 1,4-alpha-D-Glucan glucanohydrolase (MNXR14946_i), EC 3.2.1.1
   starch <-> starch + H2O  (intracellular)
   Genes: B938_01400

10. Isomaltose 6-alpha-D-glucanohydrolase (MNXR58100_i), EC 3.2.1.10, 3.2.1.21
   H2O + isomaltose <-> D-glucopyranose + alpha-D-glucose  (intracellular)
   Genes: B938_01300

11. alpha-D-Glucose 6-phosphate phosphohydrolase (MNXR14892_i), EC 3.1.3.9
   H2O + alpha-D-glucose 6-phosphate(2-) <-> phosphate + alpha-D-glucose  (intracellular)
   Genes: B938_11975

12. alpha,alpha-Trehalose-6-phosphate phosphoglucohydrolase (MNXR55962_i), EC 3.2.1.122, 3.2.1.93
   H2O + alpha,alpha-trehalose 6-phosphate(2-) <-> D-glucopyranose + beta-D-glucose 6-phosphate(2-)  (intracellular)
   Genes: B938_04015 or B938_03830

13. Maltose-6'-phosphate 6-phosphoglucohydrolase (MNXR59191_i), EC 3.2.1.122
   H2O + maltose 6'-phosphate(2-) <-> D-glucopyranose + beta-D-glucose 6-phosphate(2-)  (intracellular)
   Genes: B938_04015

14. Sucrose:2,1-beta-D-fructan 1-beta-D-fructosyltransferase (MNXR36154_i), EC 2.4.1.10
   sucrose + Levan <-> D-glucopyranose + Levan  (intracellular)
   Genes: B938_19305

15. 2,6-beta-D-Fructan fructanohydrolase (MNXR36197_i), EC 3.2.1.65
   H2O + Levan <-> Levan  (intracellular)
   Genes: B938_19310

16. 1,4-alpha-D-Glucan:1,4-alpha-D-glucan 4-alpha-D-glycosyltransferase (MNXR59801_i), EC 2.4.1.25
   maltose <-> D-glucopyranose + linear maltodextrin  (intracellular)
   Genes: B938_14495

17. ATP:D-fructose 6-phosphotransferase (MNXR35952_i), EC 2.7.1.1, 2.7.1.4
   H(+) + ADP + beta-D-fructofuranose 6-phosphate(2-) <-> beta-D-fructofuranose + ATP  (intracellular)
   Genes: B938_03000 or B938_18395

18. Sucrose 6-phosphate fructohydrolase (MNXR57585_i), EC 3.2.1.26, 3.2.1.-
   H2O + Sucrose 6-phosphate <-> beta-D-fructofuranose + alpha-D-glucose 6-phosphate(2-)  (intracellular)
   Genes: B938_16330 or B938_18075

19. UDP-glucose:NAD+ 6-oxidoreductase (MNXR24865_i), EC 1.1.1.22
   H2O + UDP-D-glucose(2-) + 2 NAD(+) <-> 3 H(+) + 2 NADH(2-) + UDP-alpha-D-glucuronate(3-)  (intracellular)
   Genes: B938_16805 or B938_17150

20. protein-Npi-phospho-L-histidine:sugar phosphotransferase (MNXR59190_i), EC 2.7.1.69
   2 H(+) + Sucrose 6-phosphate + Protein histidine <-> sucrose + Protein N(pi)-phospho-L-histidine  (intracellular)
   Genes: B938_18080

21. R02780 (MNXR15148_i), EC 2.7.1.69
   2 H(+) + alpha,alpha-trehalose 6-phosphate(2-) + Protein histidine <-> alpha,alpha-trehalose + Protein N(pi)-phospho-L-histidine  (intracellular)
   Genes: B938_03825 or B938_10535

22. Protein-N(pai)-phosphohistidine:sugar N(pai)-phosphotransferase (MNXR15560_i), EC 2.7.1.69
   2 H(+) + maltose 6'-phosphate(2-) + Protein histidine <-> maltose + Protein N(pi)-phospho-L-histidine  (intracellular)
   Genes: B938_10535

23. D-xylose xylohydrolase (MNXR14817_i), EC 3.2.1.37
   H2O + 1,4-beta-D-Xylan <-> D-xylose + 1,4-beta-D-Xylan  (intracellular)
   Genes: B938_08985

24. 1,4-(1,3;1,4)-beta-D-Glucan 4-glucanohydrolase (MNXR35779_i), EC 3.2.1.4, 3.2.1.91
   H2O + Cellulose <-> cellobiose + Cellulose  (intracellular)
   Genes: B938_09365

Genes: B938_14535, B938_04570, B938_11975, B938_09470, B938_16850, B938_16805, B938_17150, B938_03000, B938_18395, B938_04015, B938_03830, B938_08985, B938_16330, B938_18075, B938_14495, B938_09365, B938_18080, B938_03565, B938_01400, B938_19305, B938_19310, B938_01300, B938_03825, B938_10535